Model Exported from COBRA Toolbox (emilpaulitz/PCM): MetaCyc:adenosine nucleotides degradation I
Organism: an organism or community that the file does not name
3 reactions.

1. AMP aminohydrolase, EC 3.5.4.17, 3.5.4.6
   Adenosine 5-monophosphate + H2O, water + H+, proton + 0.447799 prot_standard → Inosine 5-Monophosphate + Ammonia  (chloroplast)
   Rhea 14777, 14778; KEGG R00181; MetaNetX MNXR190279
   Note: Evidence and GPR from Uniprot or BRENDA

2. IMP:NAD+ oxidoreductase, EC 1.1.1.205
   H2O, water + H+, proton + Inosine 5-Monophosphate + NAD+ + 0.447799 prot_standard → NADH + Xanthosine 5'-phosphate  (chloroplast)
   Rhea 11708, 11709; KEGG R01130; MetaNetX MNXR188253
   Note: Evidence and GPR from Uniprot or BRENDA

3. IMP:NAD+ oxidoreductase (reversible), EC 1.1.1.205
   NADH + Xanthosine 5'-phosphate + 0.447799 prot_standard → H2O, water + H+, proton + Inosine 5-Monophosphate + NAD+  (chloroplast)
   Rhea 11708, 11709; KEGG R01130; MetaNetX MNXR188253
   Note: Evidence and GPR from Uniprot or BRENDA